Reactions with no subsystem in Corynebacterium glutamicum ATCC 13032 (part 1 of 2)
Subsystem of iYS432 (SophiaSantos/DesignOptimizationMicrobialCommunities), a genome-scale metabolic model of Corynebacterium glutamicum ATCC 13032. It holds 431 reactions and 216 genes.

1. CMPKI_RXN
   ATP + CMP => ADP + CDP  (cytosol)
   Genes: cmk [NCgl1372]

2. CDPREDUCT_RXN
   Red-Thioredoxin + CDP => DCDP + Ox-Thioredoxin + H2O  (cytosol)
   Genes: nrdF [NCgl2438]

3. THIOREDOXIN_REDUCT_NADPH_RXN
   NADPH + PROTON + Ox-Thioredoxin => NADP + Red-Thioredoxin  (cytosol)
   Genes: CGL_RS03460 [NCgl0663]

4. ADPREDUCT_RXN
   Red-Thioredoxin + ADP => DADP + Ox-Thioredoxin + H2O  (cytosol)
   Genes: nrdF [NCgl2438]

5. DADPKIN_RXN
   ATP + DADP => DATP + ADP  (cytosol)
   Genes: ndk [NCgl2287]

6. BIOMASS
   3.5e-06 PIM2 + 0.146 MET + 5e-05 Spermidine + 0.284 VAL + 0.0474 GMP + 2.25e-06 L-1-PHOSPHATIDYL-LEUSINE + 0.133 PHE + 0.2 ASN + 6.25e-05 L-1-PHOSPHATIDYL-GLYCEROL + 0.054 TRP + 0.189 ARG + 0.361 GLY + 41.257 H2O + 0.44 LEU + 0.202 ILE + 0.00552 DGTP + 41.257 ATP + 0.202 LYS + 0.275 THR + 0.071 HIS + 0.154 GLYCOGEN + 3.375e-06 L-1-PHOSPHATIDYL-LYCINE + 0.03 UDP-GLUCOSE + 2.25e-06 L-1-PHOSPHATIDYL-ALANINE + 9.45e-05 1,2-Diacyl-sn-glycerol + 0.0294 CMP + 5e-05 Putrescine + 0.17 PRO + 0.196 GLN + 0.081 TYR + 0.606 L-ALPHA-ALANINE + 0.0318 UMP + 0.00474 TTP + 0.0386 AMP + 2.7153e-06 dgdcg + 0.225 SER + 0.00474 DATP + 0.002517 N-ACETYL-D-GLUCOSAMINE-1-P + 0.2 L-ASPARTATE + 2.3e-06 L-1-PHOSPHATIDYL-INOSITOL + 7e-07 CARDIOLIPIN + 0.00552 DCTP + 2.25e-06 L-1-PHOSPHATIDYL-GLYCINE + 0.0109 POLY-SACCHARIDE + 0.02 MAPc + 0.61 GLT + 0.00018359 L-1-PHOSPHATIDYL-ETHANOLAMINE + 0.087 CYS + 1.8e-06 L-PHOSPHATIDATE => 130.33 PROTON + Biomass + 41.257 Pi + 41.257 ADP  (cytosol)

7. GDPREDUCT_RXN
   GDP + Red-Thioredoxin => Ox-Thioredoxin + DGDP + H2O  (cytosol)
   Genes: nrdF [NCgl2438]

8. DGDPKIN_RXN
   ATP + DGDP => DGTP + ADP  (cytosol)
   Genes: ndk [NCgl2287]

9. UDPREDUCT_RXN
   Red-Thioredoxin + UDP => Ox-Thioredoxin + DUDP + H2O  (cytosol)
   Genes: nrdF [NCgl2438]

10. DUDPKIN_RXN
   ATP + DUDP => DUTP + ADP  (cytosol)
   Genes: ndk [NCgl2287]

11. DUTP_PYROP_RXN
   DUTP + H2O => PPI + DUMP  (cytosol)
   Genes: dut [NCgl1830]

12. THYMIDYLATESYN_RXN
   DUMP + METHYLENE-THF <=> Dihydrofolate + TMP  (cytosol)
   Genes: CGL_RS04245 [NCgl0810]

13. DIHYDROFOLATEREDUCT_RXN
   Dihydrofolate + NADPH + PROTON => NADP + THF  (cytosol)
   Genes: CGL_RS04240 [NCgl0809]

14. GLYOHMETRANS_RXN
   GLY + METHYLENE-THF + H2O <=> SER + THF  (cytosol)
   Genes: glyA [NCgl0954]

15. RXN_1382
   SER + 0.02 L-1-PHOSPHATIDYL-ETHANOLAMINE <=> 0.02 L-1-PHOSPHATIDYL-SERINE + ETHANOL-AMINE  (cytosol)

16. PHOSPHASERDECARB_RXN
   0.02 L-1-PHOSPHATIDYL-SERINE <=> CARBON-DIOXIDE + 0.02 L-1-PHOSPHATIDYL-ETHANOLAMINE  (cytosol)

17. ETHANOLAMINEPHOSPHOTRANSFERASE_RXN
   CDP-ETHANOLAMINE + 0.02 1,2-Diacyl-sn-glycerol <=> 0.02 L-1-PHOSPHATIDYL-ETHANOLAMINE + CMP  (cytosol)

18. DIPHOSPHOMEVALONTE_DECARBOXYLASE_RXN
   CPD-641 + ATP <=> CARBON-DIOXIDE + delta 3 -isopentenyl-pp + 3 PROTON + Pi + ADP  (cytosol)

19. R36
   CARBON-DIOXIDE + H2O <=> PROTON + HCO3  (cytosol)

20. PYRUVATE_CARBOXYLASE_RXN
   ATP + Pyruvate + HCO3 => 2 PROTON + Pi + ADP + Oxaloacetate  (cytosol)
   Genes: CGL_RS03440 [NCgl0659]

21. CITSYN_RXN
   Oxaloacetate + H2O + ACETYL-COA => CIT + CO-A  (cytosol)
   Genes: CGL_RS03290 [NCgl0630]

22. ACONITATEDEHYDR_RXN
   CIT <=> CIS-ACONITATE + H2O  (cytosol)
   Genes: can [NCgl1482]

23. ACONITATEHYDR_RXN
   CIS-ACONITATE + H2O <=> threo-d s -iso-citrate  (cytosol)
   Genes: can [NCgl1482]

24. ISOCIT_CLEAV_RXN
   threo-d s -iso-citrate => GLYOX + SUC  (cytosol)
   Genes: CGL_RS00535 [NCgl0096]

25. MALSYN_RXN
   GLYOX + H2O + ACETYL-COA => CO-A + MAL  (cytosol)
   Genes: glcB [NCgl2247]

26. 2OXOGLUTARATEDEH_RXN
   NAD + CO-A + 2-KETOGLUTARATE => CARBON-DIOXIDE + SUC-COA + PROTON + NADH  (cytosol)

27. PEPCARBOX_RXN
   CARBON-DIOXIDE + PHOSPHO-ENOL-PYRUVATE + H2O => 3 PROTON + Pi + Oxaloacetate  (cytosol)
   Genes: ppc [NCgl1523]

28. 4_1_1_32_RXN
   GTP + Oxaloacetate => CARBON-DIOXIDE + GDP + PHOSPHO-ENOL-PYRUVATE  (cytosol)
   Genes: CGL_RS14265 [NCgl2765]

29. UDPNACETYLGLUCOSAMENOLPYRTRANS_RXN
   UDP-N-ACETYL-D-GLUCOSAMINE + PHOSPHO-ENOL-PYRUVATE => UDP-ACETYL-CARBOXYVINYL-GLUCOSAMINE + 3 PROTON + Pi  (cytosol)
   Genes: CGL_RS01830 [NCgl0345]

30. UDPNACETYLMURAMATEDEHYDROG_RXN
   UDP-ACETYL-CARBOXYVINYL-GLUCOSAMINE + NADPH + PROTON => NADP + UDP-N-ACETYLMURAMATE  (cytosol)
   Genes: murB [NCgl0346]

31. UDP_NACMUR_ALA_LIG_RXN
   UDP-N-ACETYLMURAMATE + ATP + L-ALPHA-ALANINE => 3 PROTON + UDP-ACETYLMURAMOYL-ALA + Pi + ADP  (cytosol)
   Genes: murC [NCgl2077]

32. UDP_NACMURALA_glu__L_LIG_RXN
   D-GLT + ATP + UDP-ACETYLMURAMOYL-ALA => 3 PROTON + UDP-AA-GLUTAMATE + Pi + ADP  (cytosol)
   Genes: murD [NCgl2080]

33. UDP_NACMURALGLDAPLIG_RXN
   MESO-DIAMINOPIMELATE + ATP + UDP-AA-GLUTAMATE => UDP-AAGM-DIAMINOHEPTANEDIOATE + 4 PROTON + Pi + ADP  (cytosol)
   Genes: CGL_RS10740 [NCgl2083]

34. UDP_NACMURALGLDAPAALIG_RXN
   UDP-AAGM-DIAMINOHEPTANEDIOATE + ATP + D-ALA-D-ALA => 2 PROTON + UDP-N-acetylmuramoyl-L-Ala-D-gamma-Glu-6-carboxy-L-Lys-(D-Ala)2 + Pi + ADP  (cytosol)
   Genes: CGL_RS10735 [NCgl2082]

35. PHOSNACMURPENTATRANS_RXN
   UDP-N-acetylmuramoyl-L-Ala-D-gamma-Glu-6-carboxy-L-Lys-(D-Ala)2 + UNDECAPRENYL-P <=> UMP + Undecaprenyl-diphospho-N-acetylmuramoyl-L-alanyl-D-glutamyl-meso-2-6-diaminopimeloyl-D-alanyl-D-alanine  (cytosol)
   Genes: mraY [NCgl2081]

36. NACGLCTRANS_RXN
   UDP-N-ACETYL-D-GLUCOSAMINE + Undecaprenyl-diphospho-N-acetylmuramoyl-L-alanyl-D-glutamyl-meso-2-6-diaminopimeloyl-D-alanyl-D-alanine <=> GlcNAc-(1->4)-MurNAc-pentapeptide-diphosphoundecaprenol + UDP  (cytosol)
   Genes: murG [NCgl2078]

37. R34
   GlcNAc-(1->4)-MurNAc-pentapeptide-diphosphoundecaprenol => UNDECAPRENYL-DIPHOSPHATE + PEPTIDO_EC  (cytosol)

38. R84
   UNDECAPRENYL-DIPHOSPHATE + H2O => 3 PROTON + UNDECAPRENYL-P + Pi  (cytosol)

39. R74
   UNDECAPRENYL-P + PRPP => P-Araf-P-C + PPI  (cytosol)

40. R72
   P-Araf-P-C => Araf-P-C + Pi  (cytosol)

41. R73
   15 UDP-D-GALACTO-14-FURANOSE + 0.5 UDP-N-ACETYL-D-GLUCOSAMINE + 35 Araf-P-C + PEPTIDO_EC + 0.5 DTDP-RHAMNOSE + 3.2 TMCM-ACP + 2.4 TDCM-ACP => MAPc + 35 UNDECAPRENYL-P + 0.5 UMP + 0.5 TDP + 8 ACP + 15 UDP  (cytosol)

42. MALONYL_COA_ACP_TRANSACYL_RXN
   PROTON + MALONYL-COA + ACP <=> CO-A + MALONYL-ACP  (cytosol)

43. 3_OXOACYL_ACP_COA_SYNTHIII_RXN
   MALONYL-ACP + ACETYL-COA => CARBON-DIOXIDE + CO-A + ACETOACETYL-S-ACP  (cytosol)

44. C14_0
   5 NADPH + 10 PROTON + 5 NADH + ACETOACETYL-S-ACP + 5 MALONYL-ACP => 5 CARBON-DIOXIDE + 5 NADP + 5 NAD + MYRISTOYL-ACP + 5 H2O + 5 ACP  (cytosol)

45. ACP_S_ACETYLTRANSFER_RXN
   PROTON + ACP + ACETYL-COA => CO-A + ACETYL-ACP  (cytosol)

46. 3_OXOACYL_ACP_SYNTH_BASE_RXN
   MALONYL-ACP + ACETYL-ACP => CARBON-DIOXIDE + PROTON + ACETOACETYL-S-ACP + ACP  (cytosol)

47. C16_0
   6 NADPH + 12 PROTON + 6 NADH + ACETOACETYL-S-ACP + 6 MALONYL-ACP => 6 CARBON-DIOXIDE + 6 NADP + 6 NAD + PALMITOYL-ACP + 6 H2O + 6 ACP  (cytosol)

48. R28
   2 PALMITOYL-ACP => MYCOLYL-ACP + ACP  (cytosol)

49. R83
   MYCOLYL-ACP + TRHL => TMCM-ACP  (cytosol)

50. R82
   2 MYCOLYL-ACP + TRHL => TDCM-ACP  (cytosol)

51. R57
   GLYCEROL-3P + 5.79 OCTADECANOYL-ACP + 0.04 HEXADECENOYL-ACP + 0.03 MYRISTOYL-ACP + 0.12 STEARIC-ACP + 4.02 PALMITOYL-ACP => 0.02 L-PHOSPHATIDATE + 10 ACP  (cytosol)

52. CDPDIGLYSYN_RXN
   CTP + 0.02 L-PHOSPHATIDATE => PPI + 0.02 CDP-DAG  (cytosol)
   Genes: CGL_RS10055 [NCgl1946]

53. R25
   0.02 CDP-DAG + H2O => PROTON + CMP + 0.02 L-PHOSPHATIDATE  (cytosol)

54. PHOSPHATIDATE_PHOSPHATASE_RXN
   0.02 L-PHOSPHATIDATE + H2O <=> 0.02 1,2-Diacyl-sn-glycerol + Pi  (cytosol)

55. R26
   ATP + 0.02 1,2-Diacyl-sn-glycerol => 3 PROTON + 0.02 L-PHOSPHATIDATE + ADP  (cytosol)

56. R44
   50 UDP-GLUCOSE + 1,2-Diacyl-sn-glycerol => 50 UDP + 3g12dgr  (cytosol)

57. R29
   50 UDP-GLUCOSE + 3g12dgr => dgdcg + 50 UDP  (cytosol)

58. 2_7_8_2_RXN
   CDP-CHOLINE + 0.02 1,2-Diacyl-sn-glycerol <=> 0.02 Lecithin + CMP  (cytosol)

59. R24
   0.02 CDP-DAG + LYS <=> 0.02 L-1-PHOSPHATIDYL-LYCINE + CMP  (cytosol)

60. R23
   LEU + 0.02 CDP-DAG <=> CMP + 0.02 L-1-PHOSPHATIDYL-LEUSINE  (cytosol)

61. R22
   0.02 CDP-DAG + L-ALPHA-ALANINE <=> PROTON + 0.02 L-1-PHOSPHATIDYL-ALANINE + CMP  (cytosol)

62. R21
   0.02 CDP-DAG + GLY <=> CMP + 0.02 L-1-PHOSPHATIDYL-GLYCINE  (cytosol)

63. 2_7_8_11_RXN
   0.02 CDP-DAG + MYO-INOSITOL <=> CMP + 0.02 L-1-PHOSPHATIDYL-INOSITOL  (cytosol)

64. R51
   0.02 L-1-PHOSPHATIDYL-INOSITOL + GDP-MANNOSE + H2O => GDP + 0.02 PIM  (cytosol)

65. R52
   GDP-MANNOSE + H2O + 0.02 PIM => 0.02 PIM2 + GDP  (cytosol)

66. PHOSPHASERSYN_RXN
   SER + 0.02 CDP-DAG => 0.02 L-1-PHOSPHATIDYL-SERINE + CMP  (cytosol)

67. PHOSPHAGLYPSYN_RXN
   0.02 CDP-DAG + GLYCEROL-3P => 0.02 L-1-PHOSPHATIDYL-GLYCEROL-P + CMP  (cytosol)
   Genes: pgsA [NCgl1605]

68. PGPPHOSPHA_RXN
   0.02 L-1-PHOSPHATIDYL-GLYCEROL-P + H2O <=> 0.02 L-1-PHOSPHATIDYL-GLYCEROL + Pi  (cytosol)

69. CARDIOLIPSYN_RXN
   0.04 L-1-PHOSPHATIDYL-GLYCEROL => Glycerol + 0.02 CARDIOLIPIN  (cytosol)
   Genes: CGL_RS13670 [NCgl2646]

70. GLYCEROL_KIN_RXN
   Glycerol + ATP => GLYCEROL-3P + ADP  (cytosol)
   Genes: glpK [NCgl2790]

71. GLYC3PDEHYDROG_RXN
   GLYCEROL-3P + UBIQUINONE-8 => DIHYDROXY-ACETONE-PHOSPHATE + UBIQUINOL-8  (cytosol)
   Genes: CGL_RS08225 [NCgl1584]

72. TRIOSEPISOMERIZATION_RXN
   DIHYDROXY-ACETONE-PHOSPHATE => GAP  (cytosol)
   Genes: tpiA [NCgl1524]

73. TRANSALDOL_RXN
   GAP + D-SEDOHEPTULOSE-7-P <=> ERYTHROSE-4P + FRUCTOSE-6P  (cytosol)
   Genes: tal [NCgl1513]

74. DAHPSYN_RXN
   PHOSPHO-ENOL-PYRUVATE + ERYTHROSE-4P + H2O => 3-DEOXY-D-ARABINO-HEPTULOSONATE-7-P + 3 PROTON + Pi  (cytosol)
   Genes: CGL_RS04960 [NCgl0950]

75. 3_DEHYDROQUINATE_SYNTHASE_RXN
   3-DEOXY-D-ARABINO-HEPTULOSONATE-7-P => 3 PROTON + Pi + 5-Dehydroquinate  (cytosol)
   Genes: aroB [NCgl1559]

76. 3_DEHYDROQUINATE_DEHYDRATASE_RXN
   5-Dehydroquinate => 3-DEHYDRO-SHIKIMATE + H2O  (cytosol)
   Genes: aroQ [NCgl0408]

77. SHIKIMATE_5_DEHYDROGENASE_RXN
   NADPH + 3-DEHYDRO-SHIKIMATE + PROTON => NADP + Shikimate  (cytosol)
   Genes: CGL_RS02155 [NCgl0409]

78. SHIKIMATE_KINASE_RXN
   ATP + Shikimate => SHIKIMATE-5P + ADP  (cytosol)
   Genes: CGL_RS08110 [NCgl1560]

79. 2_5_1_19_RXN
   SHIKIMATE-5P + PHOSPHO-ENOL-PYRUVATE => 3 PROTON + 3-ENOLPYRUVYL-SHIKIMATE-5P + Pi  (cytosol)
   Genes: aroA [NCgl0730]

80. CHORISMATE_SYNTHASE_RXN
   3-ENOLPYRUVYL-SHIKIMATE-5P => 3 PROTON + Pi + Chorismate  (cytosol)
   Genes: aroC [NCgl1561]

81. CHORISMATEMUT_RXN
   Chorismate => Prephenate  (cytosol)
   Genes: CGL_RS04290 [NCgl0819]

82. PREPHENATEDEHYDROG_RXN
   Prephenate + NAD => CARBON-DIOXIDE + PROTON + P-HYDROXY-PHENYLPYRUVATE + NADH  (cytosol)
   Genes: CGL_RS01195 [NCgl0223]

83. TYRAMINOTRANS_RXN
   GLT + P-HYDROXY-PHENYLPYRUVATE => TYR + 2-KETOGLUTARATE  (cytosol)

84. GLUTDEHYD_RXN
   NADP + GLT + H2O <=> NADPH + PROTON + 2-KETOGLUTARATE + AMMONIA  (cytosol)
   Genes: gdhA [NCgl1999]

85. BRANCHED_CHAINAMINOTRANSFERVAL_RXN
   GLT + 2-KETO-ISOVALERATE <=> VAL + 2-KETOGLUTARATE  (cytosol)
   Genes: CGL_RS10935 [NCgl2123]

86. SUCCINYLDIAMINOPIMTRANS_RXN
   2-KETOGLUTARATE + n-succinylll-2,6-diaminopimelate <=> GLT + N-SUCCINYL-2-AMINO-6-KETOPIMELATE  (cytosol)
   Genes: dapA [NCgl1896]

87. R39
   GLT + CPD-479 => MET + 2-KETOGLUTARATE  (cytosol)

88. ORNITHINE_glu__L_AMINOTRANSFORASE_RXN
   L-ORNITHINE + 2-KETOGLUTARATE <=> GLT + L-GLUTAMATE_GAMMA-SEMIALDEHYDE  (cytosol)

89. N_ACETYLTRANSFER_RXN
   GLT + ACETYL-COA => CO-A + ACETYL-GLU  (cytosol)
   Genes: argJ [NCgl1341]

90. ACETYLGLUTKIN_RXN
   ACETYL-GLU + ATP => N-ACETYL-GLUTAMYL-P + ADP  (cytosol)
   Genes: argB [NCgl1342]

91. N_ACETYLGLUTPREDUCT_RXN
   NADPH + N-ACETYL-GLUTAMYL-P => NADP + N-ACETYLGLUTAMATE_SEMIALDEHYDE + 2 PROTON + Pi  (cytosol)
   Genes: argC [NCgl1340]

92. ACETYLORNTRANSAM_RXN
   N-ACETYLGLUTAMATE_SEMIALDEHYDE + GLT => 2-KETOGLUTARATE + N-ALPHA-ACETYLORNITHINE  (cytosol)
   Genes: CGL_RS06980 [NCgl1343]

93. BRANCHED_CHAINAMINOTRANSFERILEU_RXN
   GLT + 2-KETO-3-METHYL-VALERATE <=> ILE + 2-KETOGLUTARATE  (cytosol)
   Genes: CGL_RS10935 [NCgl2123]

94. AROJBACSU_RXN
   PHENYL-PYRUVATE + GLT <=> 2-KETOGLUTARATE + PHE  (cytosol)

95. GLUTAMATESYN_RXN
   GLN + NADPH + PROTON + 2-KETOGLUTARATE => NADP + 2 GLT  (cytosol)
   Genes: gltB [NCgl0181]

96. BRANCHED_CHAINAMINOTRANSFERLEU_RXN
   GLT + 2K-4CH3-PENTANOATE => LEU + 2-KETOGLUTARATE  (cytosol)
   Genes: CGL_RS10935 [NCgl2123]

97. ASPAMINOTRANS_RXN
   L-ASPARTATE + 2-KETOGLUTARATE <=> GLT + Oxaloacetate  (cytosol)
   Genes: CGL_RS01280 [NCgl0237]

98. PSERTRANSAM_RXN
   3-P-HYDROXYPYRUVATE + GLT => 2-KETOGLUTARATE + 3-P-SERINE  (cytosol)
   Genes: serC [NCgl0794]

99. ISOCITDEH_RXN
   NADP + threo-d s -iso-citrate <=> CARBON-DIOXIDE + NADPH + PROTON + 2-KETOGLUTARATE  (cytosol)
   Genes: CGL_RS03315 [NCgl0634]

100. AIRCARBOXY_RXN
   CARBON-DIOXIDE + ATP + 5-PHOSPHORIBOSYL-5-AMINOIMIDAZOLE + H2O => 3 PROTON + PHOSPHORIBOSYL-CARBOXY-AMINOIMIDAZOLE + Pi + ADP  (cytosol)
   Genes: CGL_RS03550 [NCgl0681]

101. RXN0_743
   PROTON + CPD0-181 <=> PHOSPHORIBOSYL-CARBOXY-AMINOIMIDAZOLE  (cytosol)

102. SAICARSYN_RXN
   ATP + L-ASPARTATE + PHOSPHORIBOSYL-CARBOXY-AMINOIMIDAZOLE => 3 PROTON + P-RIBOSYL-4-SUCCCARB-AMINOIMIDAZOLE + Pi + ADP  (cytosol)
   Genes: NCgl22508

103. AICARSYN_RXN
   P-RIBOSYL-4-SUCCCARB-AMINOIMIDAZOLE => FUM + AICAR  (cytosol)
   Genes: purB [NCgl2509]

104. AICARTRANSFORM_RXN
   AICAR + 10-FORMYL-THF => PHOSPHORIBOSYL-FORMAMIDO-CARBOXAMIDE + THF  (cytosol)
   Genes: purH [NCgl0827]

105. IMPCYCLOHYDROLASE_RXN
   PHOSPHORIBOSYL-FORMAMIDO-CARBOXAMIDE => IMP + H2O  (cytosol)
   Genes: purH [NCgl0827]

106. IMP_DEHYDROG_RXN
   NAD + IMP + H2O => XANTHOSINE-5-PHOSPHATE + PROTON + NADH  (cytosol)
   Genes: guaB [NCgl0578]

107. GMP_SYN_NH3_RXN
   XANTHOSINE-5-PHOSPHATE + ATP + AMMONIA <=> AMP + PPI + GMP  (cytosol)

108. GUANYL_KIN_RXN
   GMP + ATP => GDP + ADP  (cytosol)
   Genes: gmk [NCgl1544]

109. GMP_SYN_GLUT_RXN
   GLN + XANTHOSINE-5-PHOSPHATE + ATP + H2O => AMP + PPI + GLT + GMP  (cytosol)
   Genes: guaA [NCgl0582]

110. HISCBACSU_RXN
   PHENYL-PYRUVATE + GLT => 2-KETOGLUTARATE + PHE  (cytosol)

111. DIHYDROFOLATESYNTH_RXN
   7,8-dihydropteroate + GLT + ATP <=> Dihydrofolate + 3 PROTON + Pi + ADP  (cytosol)

112. GLUTKIN_RXN
   GLT + ATP => L-GLUTAMATE-5-P + ADP  (cytosol)
   Genes: proB [NCgl2274]

113. GLUTSEMIALDEHYDROG_RXN
   NADPH + L-GLUTAMATE-5-P => NADP + 2 PROTON + Pi + L-GLUTAMATE_GAMMA-SEMIALDEHYDE  (cytosol)
   Genes: CGL_RS11670 [NCgl2272]

114. SPONTPRO_RXN
   L-GLUTAMATE_GAMMA-SEMIALDEHYDE <=> l-delta 1 -pyrroline 5-carboxylate + H2O  (cytosol)

115. PYRROLINECARBREDUCT_RXN
   NADPH + PROTON + l-delta 1 -pyrroline 5-carboxylate => PRO + NADP  (cytosol)

116. RXN_821
   PRO + FAD => FADH2 + l-delta 1 -pyrroline 5-carboxylate  (cytosol)
   Genes: CGL_RS00545 [NCgl0098]

117. PROLINE_RACEMASE_RXN
   PRO <=> D-PROLINE  (cytosol)

118. PRDABST_RXN
   PROTON + NADH + D-PROLINE <=> NAD + 5-AMINOPENTANOATE  (cytosol)

119. GLUTRACE_RXN
   GLT => D-GLT  (cytosol)
   Genes: murI [NCgl2423]

120. RXN_6102
   GLT + ATP + THF => 4 PROTON + CPD-5725 + Pi + ADP  (cytosol)
   Genes: folC [NCgl2292]

121. GLUTAMATE_N_ACETYLTRANSFERASE_RXN
   GLT + N-ALPHA-ACETYLORNITHINE => L-ORNITHINE + ACETYL-GLU  (cytosol)
   Genes: argJ [NCgl1341]

122. ORNDECARBOX_RXN
   L-ORNITHINE => CARBON-DIOXIDE + Putrescine  (cytosol)

123. AGMATIN_RXN
   H2O + Agmatine <=> UREA + Putrescine  (cytosol)

124. SPERMIDINESYN_RXN
   S-ADENOSYLMETHIONINAMINE + Putrescine => Spermidine + PROTON + 5-METHYLTHIOADENOSINE  (cytosol)
   Genes: CGL_RS06165 [NCgl1189]

125. R30
   5-METHYLTHIOADENOSINE + H2O => CPD-560 + Adenine  (cytosol)

126. ADENPHOSPHOR_RXN
   RIBOSE-1P + Adenine => 3 PROTON + Adenosine + Pi  (cytosol)

127. ADENODEAMIN_RXN
   Adenosine + H2O => Inosine + AMMONIA  (cytosol)

128. INOPHOSPHOR_RXN
   3 PROTON + Pi + Inosine => RIBOSE-1P + HYXN  (cytosol)

129. DEOXYINOPHOSPHOR_RXN
   DEOXY-RIBOSE-1P + HYXN => 3 PROTON + Pi + Deoxyinosine  (cytosol)

130. ADDALT_RXN
   Deoxyinosine + AMMONIA => Deoxyadenosine + H2O  (cytosol)

131. DEOXYADENPHOSPHOR_RXN
   3 PROTON + Pi + Deoxyadenosine => DEOXY-RIBOSE-1P + Adenine  (cytosol)

132. ADENPRIBOSYLTRAN_RXN
   PRPP + Adenine => AMP + PPI  (cytosol)
   Genes: CGL_RS08260 [NCgl1591]

133. THYM_PHOSPH_RXN
   3 PROTON + Thymidine + Pi <=> Thymine + DEOXY-RIBOSE-1P  (cytosol)

134. DEOXYGUANPHOSPHOR_RXN
   DEOXY-RIBOSE-1P + Guanine => 3 PROTON + Pi + Deoxyguanosine  (cytosol)

135. RXN0_902
   HYXN + H2O => 2 PROTON + XAN  (cytosol)

136. RXN0_901
   NAD + XAN + H2O => URATE + 2 PROTON + NADH  (cytosol)

137. XANPRIBOSYLTRAN_RXN
   XAN + PRPP => PPI + XANTHOSINE-5-PHOSPHATE  (cytosol)

138. HYPXPRIBOSYLTRAN_RXN
   PRPP + HYXN => PPI + IMP  (cytosol)

139. ADENYLOSUCCINATE_SYNTHASE_RXN
   L-ASPARTATE + IMP + GTP => GDP + 3 PROTON + Pi + Adenylosuccinate  (cytosol)
   Genes: CGL_RS13785 [NCgl2669]

140. AMPSYN_RXN
   Adenylosuccinate => AMP + FUM  (cytosol)
   Genes: purB [NCgl2509]

141. SUCC_FUM_OXRED_RXN
   FAD_TCA + SUC <=> FUM + FADH2_TCA  (cytosol)
   Genes: CGL_RS01905 [NCgl0360]

142. FUMHYDR_RXN
   MAL <=> FUM + H2O  (cytosol)
   Genes: CGL_RS05040 [NCgl0967]

143. R601_RXN
   FUM + REDUCED-MENAQUINONE => VITAMIN_K__2 + SUC  (cytosol)

144. R46
   FADH2 + VITAMIN_K__2 <=> REDUCED-MENAQUINONE + FAD  (cytosol)

145. DIHYDROOROTOX_RXN
   DI-H-OROTATE + VITAMIN_K__2 => Orotate + REDUCED-MENAQUINONE  (cytosol)
   Genes: CGL_RS07605 [NCgl1461]

146. OROPRIBTRANS_RXN
   Orotate + PRPP => PPI + OROTIDINE-5-PHOSPHATE  (cytosol)
   Genes: pyrE [NCgl2676]

147. OROTPDECARB_RXN
   OROTIDINE-5-PHOSPHATE => CARBON-DIOXIDE + UMP  (cytosol)
   Genes: pyrH [NCgl1948]

148. RXN0_742
   CARBON-DIOXIDE + ATP + 5-PHOSPHORIBOSYL-5-AMINOIMIDAZOLE + H2O <=> 4 PROTON + Pi + ADP + CPD0-181  (cytosol)

149. SAMDECARB_RXN
   S-ADENOSYLMETHIONINE <=> CARBON-DIOXIDE + S-ADENOSYLMETHIONINAMINE  (cytosol)

150. SPERMINE_SYNTHASE_RXN
   S-ADENOSYLMETHIONINAMINE + Spermidine <=> PROTON + Spermine + 5-METHYLTHIOADENOSINE  (cytosol)

151. FHLMULTI_RXN
   Formate <=> CARBON-DIOXIDE + HYDROGEN-MOLECULE  (cytosol)
   Genes: fdhF [NCgl0507]

152. R60
   VITAMIN_K__2 + HYDROGEN-MOLECULE => REDUCED-MENAQUINONE  (cytosol)

153. N_CARBAMOYLPUTRESCINE_AMIDASE_RXN
   CPD-597 + H2O <=> CARBON-DIOXIDE + Putrescine + AMMONIA  (cytosol)

154. GCVMULTI_RXN
   NAD + THF + GLY <=> CARBON-DIOXIDE + PROTON + NADH + METHYLENE-THF + AMMONIA  (cytosol)

155. P_PANTOCYSDECARB_RXN
   R-4-PHOSPHOPANTOTHENOYL-L-CYSTEINE <=> CARBON-DIOXIDE + PANTETHEINE-P  (cytosol)
   Genes: coaBC [NCgl1542]

156. PANTEPADENYLYLTRAN_RXN
   PANTETHEINE-P + ATP => PPI + DEPHOSPHO-COA  (cytosol)
   Genes: coaD [NCgl1275]

157. DEPHOSPHOCOAKIN_RXN
   ATP + DEPHOSPHO-COA => CO-A + ADP  (cytosol)
   Genes: coaE [NCgl1306]

158. 1_1_1_34_RXN
   2 NADP + CO-A + Mevalonic acid <=> 2 NADPH + 2 PROTON + 3-HYDROXY-3-METHYL-GLUTARYL-COA  (cytosol)

159. AKPTHIOL_RXN
   CPD-299 + CO-A <=> D-ALANINE + ACETYL-COA  (cytosol)

160. HYDROXYMETHYLGLUTARYL_COA_SYNTHASE_RXN
   ACETOACETYL-COA + H2O + ACETYL-COA => CO-A + 3-HYDROXY-3-METHYL-GLUTARYL-COA  (cytosol)

161. ACETYL_COA_ACETYLTRANSFER_RXN
   2 ACETYL-COA <=> ACETOACETYL-COA + CO-A  (cytosol)
   Genes: CGL_RS11860 [NCgl2309]

162. PYRUVDEH_RXN
   NAD + CO-A + Pyruvate => CARBON-DIOXIDE + PROTON + NADH + ACETYL-COA  (cytosol)
   Genes: CGL_RS13025 [NCgl2521]

163. 2_ISOPROPYLMALATESYN_RXN
   2-KETO-ISOVALERATE + H2O + ACETYL-COA => 3-CARBOXY-3-HYDROXY-ISOCAPROATE + CO-A  (cytosol)
   Genes: leuA [NCgl0245]

164. 3_ISOPROPYLMALISOM_RXN
   3-CARBOXY-3-HYDROXY-ISOCAPROATE => 2-D-THREO-HYDROXY-3-CARBOXY-ISOCAPROATE  (cytosol)
   Genes: leuC [NCgl1262]

165. 3_ISOPROPYLMALDEHYDROG_RXN
   NAD + 2-D-THREO-HYDROXY-3-CARBOXY-ISOCAPROATE => CARBON-DIOXIDE + PROTON + NADH + 2K-4CH3-PENTANOATE  (cytosol)
   Genes: CGL_RS06400 [NCgl1237]

166. PHOSACETYLTRANS_RXN
   3 PROTON + Pi + ACETYL-COA <=> CO-A + ACETYL-P  (cytosol)
   Genes: pta [NCgl2657]

167. ACETATEKIN_RXN
   ACETYL-P + ADP => PROTON + ATP + ACET  (cytosol)
   Genes: CGL_RS13720 [NCgl2656]

168. ACETYLHOMOSER_cys__L_RXN
   HS + CPD-667 <=> PROTON + ACET + HOMO-CYS  (cytosol)
   Genes: CGL_RS03265 [NCgl0625]

169. 2_1_1_5_RXN
   BET + HOMO-CYS <=> MET + DIMETHYL-GLYCINE  (cytosol)

170. S_ADENMETSYN_RXN
   MET + ATP + H2O => PPI + S-ADENOSYLMETHIONINE + 2 PROTON + Pi  (cytosol)
   Genes: metK [NCgl1541]

171. HOMOCYSTEINE_S_METHYLTRANSFERASE_RXN
   S-ADENOSYLMETHIONINE + HOMO-CYS <=> MET + PROTON + ADENOSYL-HOMO-CYS  (cytosol)

172. ADENOSYLHOMOCYSTEINASE_RXN
   ADENOSYL-HOMO-CYS + H2O => Adenosine + HOMO-CYS  (cytosol)
   Genes: ahcY [NCgl0719]

173. HOMOCYSMET_RXN
   CPD-1302 + HOMO-CYS => MET + CPD-1301  (cytosol)
   Genes: metE [NCgl1094]

174. MMUM_RXN
   CPD-397 + HOMO-CYS <=> 2 MET + PROTON  (cytosol)

175. CYSTATHIONINE_BETA_LYASE_RXN
   L-CYSTATHIONINE + H2O <=> Pyruvate + HOMO-CYS + AMMONIA  (cytosol)

176. RXN_6301
   5-METHYL-THF + HOMO-CYS => MET + THF  (cytosol)

177. FORMATETHFLIG_RXN
   ATP + Formate + THF => 10-FORMYL-THF + 3 PROTON + Pi + ADP  (cytosol)

178. METHENYLTHFCYCLOHYDRO_RXN
   5,10-methenyl-thf + H2O <=> 10-FORMYL-THF + PROTON  (cytosol)

179. FORMYLTHFDEFORMYL_RXN
   10-FORMYL-THF + H2O => Formate + THF  (cytosol)
   Genes: purU [NCgl0371]

180. DIOHBUTANONEPSYN_RXN
   RIBULOSE-5P <=> Formate + DIHYDROXY-BUTANONE-P  (cytosol)

181. LUMAZINESYN_RXN
   AMINO-RIBOSYLAMINO-1H-3H-PYR-DIONE + DIHYDROXY-BUTANONE-P <=> DIMETHYL-D-RIBITYL-LUMAZINE + 7 PROTON + Pi + OXYGEN-MOLECULE  (cytosol)

182. RIBOFLAVIN_SYN_RXN
   2 DIMETHYL-D-RIBITYL-LUMAZINE => Riboflavin + AMINO-RIBOSYLAMINO-1H-3H-PYR-DIONE  (cytosol)
   Genes: ribH [NCgl1532]

183. RIBOPHOSPHAT_RXN
   CPD-1086 + H2O <=> 3 PROTON + AMINO-RIBOSYLAMINO-1H-3H-PYR-DIONE + Pi  (cytosol)

184. RIBOFLAVINKIN_RXN
   Riboflavin + ATP => FMN + ADP  (cytosol)
   Genes: CGL_RS09840 [NCgl1903]

185. FADSYN_RXN
   FMN + ATP <=> PPI + FAD  (cytosol)
   Genes: CGL_RS09840 [NCgl1903]

186. TRYPTOPHAN_2_3_DIOXYGENASE_RXN
   TRP + OXYGEN-MOLECULE => N-FORMYLKYNURENINE  (cytosol)

187. ARYLFORMAMIDASE_RXN
   N-FORMYLKYNURENINE + H2O <=> L-KYNURENINE + Formate  (cytosol)

188. GARTRANSFORMYL2_RXN
   5-PHOSPHO-RIBOSYL-GLYCINEAMIDE + ATP + Formate => 3 PROTON + 5-P-RIBOSYL-N-FORMYLGLYCINEAMIDE + Pi + ADP  (cytosol)

189. FGAMSYN_RXN
   GLN + ATP + 5-P-RIBOSYL-N-FORMYLGLYCINEAMIDE + H2O => GLT + 3 PROTON + 5-PHOSPHORIBOSYL-N-FORMYLGLYCINEAMIDINE + Pi + ADP  (cytosol)
   Genes: purL [NCgl2499]

190. AIRS_RXN
   ATP + 5-PHOSPHORIBOSYL-N-FORMYLGLYCINEAMIDINE => 3 PROTON + 5-PHOSPHORIBOSYL-5-AMINOIMIDAZOLE + Pi + ADP  (cytosol)
   Genes: purM [NCgl2494]

191. HISTAMINOTRANS_RXN
   GLT + IMIDAZOLE-ACETOL-P => 2-KETOGLUTARATE + L-HISTIDINOL-P  (cytosol)
   Genes: hisC [NCgl0215]

192. HISTIDPHOS_RXN
   L-HISTIDINOL-P + H2O <=> L-Histidinol + 3 PROTON + Pi  (cytosol)

193. HISTOLDEHYD_RXN
   L-Histidinol + NAD => L-Histidinal + PROTON + NADH  (cytosol)
   Genes: hisD [NCgl2021]

194. HISTALDEHYD_RXN
   L-Histidinal + NAD + H2O => HIS + PROTON + NADH  (cytosol)
   Genes: hisD [NCgl2021]

195. PABASYN_RXN
   GLN + Chorismate <=> GLT + 4-AMINO-4-DEOXYCHORISMATE  (cytosol)

196. ADCLY_RXN
   4-AMINO-4-DEOXYCHORISMATE <=> P-AMINO-BENZOATE + Pyruvate  (cytosol)

197. DIHYDRODIPICSYN_RXN
   L-ASPARTATE-SEMIALDEHYDE + Pyruvate => 2,3-dihydrodipicolinate + 2 H2O  (cytosol)

198. DIHYDROPICRED_RXN
   NADPH + PROTON + 2,3-dihydrodipicolinate => NADP + DELTA 1 -PIPERIDEINE-2-6-DICARBOXYLATE  (cytosol)
   Genes: dapB [NCgl1898]

199. R43
   NADPH + PROTON + DELTA 1 -PIPERIDEINE-2-6-DICARBOXYLATE + AMMONIA => NADP + MESO-DIAMINOPIMELATE  (cytosol)

200. DIAMINOPIMDECARB_RXN
   MESO-DIAMINOPIMELATE => CARBON-DIOXIDE + LYS  (cytosol)
   Genes: lysA [NCgl1133]

201. TETHYDPICSUCC_RXN
   SUC-COA + DELTA 1 -PIPERIDEINE-2-6-DICARBOXYLATE + H2O => CO-A + N-SUCCINYL-2-AMINO-6-KETOPIMELATE  (cytosol)
   Genes: dapD [NCgl1061]

202. ACETOOHBUTSYN_RXN
   2-OXOBUTANOATE + Pyruvate => CARBON-DIOXIDE + 2-ACETO-2-HYDROXY-BUTYRATE  (cytosol)
   Genes: CGL_RS06330 [NCgl1222]

203. ACETOOHBUTREDUCTOISOM_RXN
   NADPH + PROTON + 2-ACETO-2-HYDROXY-BUTYRATE => NADP + 1-KETO-2-METHYLVALERATE  (cytosol)
   Genes: ilvC [NCgl1224]